Fatty acid biosynthesis in Lactobacillus delbrueckii
Subsystem of Lactobacillus_delbrueckii_subsp__bulgaricus_ATCC_11842_SEED_model (Waschina/gapseqEval), a genome-scale metabolic model of Lactobacillus delbrueckii. It holds 18 reactions and 4 genes.
The model file names no subsystems; reactions are grouped by the subsystem or pathway that their identifiers have in BiGG, VMH, KEGG or MetaCyc, so a group may be only a fragment of its pathway.

- NADH + 2 H+ + (2E)-Dodecenoyl-[acp] → NAD + Dodecanoyl-ACP in the cytosol_0. Dodecanoyl acyl carrier protein malonyl CoA C acyltransferasedecarboxylating oxoacyl and enoyl reducing (EC 1.3.1.9, 2.3.1.86), encoded by fig|390333.7.peg.839.
- Dodecanoyl-ACP + Malonyl-acyl-carrierprotein- → CO2 + 3-oxotetradecanoyl-acp + ACP in the cytosol_0. dodecanoyl acyl carrier protein malonyl acyl carrier protein C acyltransferase decarboxylating (EC 2.3.1.179, 2.3.1.180, 2.3.1.41), encoded by fig|390333.7.peg.833 and fig|390333.7.peg.829.
- CoA + H+ + hexadecanoyl-acp ⇌ Palmitoyl-CoA + ACP in the cytosol_0. Acyl carrier protein acetyltransferase, encoded by fig|390333.7.peg.831.
- H+ + Malonyl-CoA + ACP ⇌ CoA + Malonyl-acyl-carrierprotein- in the cytosol_0. Malonyl CoA acyl carrier protein S malonyltransferase (EC 2.3.1.39, 2.3.1.85, 2.3.1.86), encoded by fig|390333.7.peg.831.
- Butyryl-ACP + Malonyl-acyl-carrierprotein- → CO2 + 3-Oxohexanoyl-[acp] + ACP in the cytosol_0. butyryl acyl carrier protein malonyl acyl carrier protein C acyltransferase decarboxylating (EC 2.3.1.179, 2.3.1.180, 2.3.1.41), encoded by fig|390333.7.peg.829 and fig|390333.7.peg.833.
- Acetyl-CoA + ACP ⇌ CoA + Acetyl-ACP in the cytosol_0. acetyl-CoA:[acyl-carrier-protein] S-acetyltransferase (EC 2.3.1.179, 2.3.1.180, 2.3.1.38), encoded by fig|390333.7.peg.833 and fig|390333.7.peg.829.
- Malonyl-acyl-carrierprotein- + Acetyl-ACP → CO2 + Acetoacetyl-ACP + ACP in the cytosol_0. Acyl acyl carrier protein malonyl acyl carrier protein C acyltransferase decarboxylating (EC 2.3.1.179, 2.3.1.180, 2.3.1.41), encoded by fig|390333.7.peg.829 and fig|390333.7.peg.833.
- H+ + Hexanoyl-ACP + Malonyl-acyl-carrierprotein- → CO2 + 3-oxooctanoyl-acp + ACP in the cytosol_0. hexanoyl acyl carrier protein malonyl acyl carrier protein C acyltransferase decarboxylating (EC 2.3.1.179, 2.3.1.180, 2.3.1.41), encoded by fig|390333.7.peg.829 and fig|390333.7.peg.833.
- Decanoyl-ACP + Malonyl-acyl-carrierprotein- → CO2 + 3-oxododecanoyl-acp + ACP in the cytosol_0. Decanoyl acyl carrier protein malonyl acyl carrier protein C acyltransferase decarboxylating (EC 2.3.1.179, 2.3.1.180, 2.3.1.41), encoded by fig|390333.7.peg.829 and fig|390333.7.peg.833.
- Myristoyl-ACP + Malonyl-acyl-carrierprotein- → CO2 + 3-oxohexadecanoyl-acp + ACP in the cytosol_0. Tetradecanoyl acyl carrier protein malonyl acyl carrier protein C acyltransferase decarboxylating (EC 2.3.1.179, 2.3.1.180, 2.3.1.41), encoded by fig|390333.7.peg.833 and fig|390333.7.peg.829.
- Octanoyl-ACP + Malonyl-acyl-carrierprotein- → CO2 + 3-oxodecanoyl-acp + ACP in the cytosol_0. Octanoyl acyl carrier protein malonyl acyl carrier protein C acyltransferase decarboxylating (EC 2.3.1.179, 2.3.1.180, 2.3.1.41), encoded by fig|390333.7.peg.833 and fig|390333.7.peg.829.
- NADH + 2 H+ + (2E)-Decenoyl-[acp] → NAD + Decanoyl-ACP in the cytosol_0. Decanoyl acyl carrier protein malonyl CoA C acyltransferasedecarboxylating oxoacyl and enoyl reducing (EC 1.3.1.9, 2.3.1.86), encoded by fig|390333.7.peg.839.
- NADH + 2 H+ + But-2-enoyl-[acyl-carrier protein] → NAD + Butyryl-ACP in the cytosol_0. Butyryl acyl carrier protein malonyl CoA C acyltransferasedecarboxylating oxoacyl and enoyl reducing (EC 1.3.1.9, 2.3.1.86), encoded by fig|390333.7.peg.839.
- NADH + H+ + (2E)-Octadecenoyl-[acp] ⇌ NAD + Stearoyl-[acyl-carrier protein] in the cytosol_0. rxn07579 (EC 1.3.1.-, 1.3.1.9), encoded by fig|390333.7.peg.839.
- NADH + H+ + (2E)-Octenoyl-[acp] → NAD + Octanoyl-ACP in the cytosol_0. Octanoyl acyl carrier protein malonyl CoA C acyltransferasedecarboxylating oxoacyl and enoyl reducing (EC 1.3.1.9, 2.3.1.86), encoded by fig|390333.7.peg.839.
- NADH + H+ + (2E)-Hexadecenoyl-[acp] → NAD + hexadecanoyl-acp in the cytosol_0. Hexadecanoyl acyl carrier protein malonyl CoA C acyltransferasedecarboxylating oxoacyl and enoyl reducing (EC 1.3.1.9, 2.3.1.86), encoded by fig|390333.7.peg.839.
- NADH + 2 H+ + (2E)-Tetradecenoyl-[acp] → NAD + Myristoyl-ACP in the cytosol_0. Tetradecanoyl acyl carrier protein malonyl CoA C acyltransferasedecarboxylating oxoacyl and enoyl reducing (EC 1.3.1.9, 2.3.1.86), encoded by fig|390333.7.peg.839.
- NADH + H+ + (2E)-Hexenoyl-[acp] → NAD + Hexanoyl-ACP in the cytosol_0. Hexanoyl acyl carrier protein malonyl CoA C acyltransferasedecarboxylating oxoacyl and enoyl reducing (EC 1.3.1.9, 2.3.1.86), encoded by fig|390333.7.peg.839.

Genes: fig|390333.7.peg.829, fig|390333.7.peg.833, fig|390333.7.peg.839, fig|390333.7.peg.831